AGORA2 Streptococcus agalactiae FSL S3 137: Transport, extracellular (part 2 of 3)
Organism: Streptococcus agalactiae FSL S3 137
463 reactions and 132 genes.

157. beta-glucuronidase reaction product export Deaminated Amiodarone (M5)
   Deaminated Amiodarone (M5) [cytosol] → Deaminated Amiodarone (M5) [extracellular space]

158. diacetyl transport out via proton antiport
   Diacetyl [cytosol] + H+ [extracellular space] → Diacetyl [extracellular space] + H+ [cytosol]

159. M-diaminopimelic acid ABC transport
   meso-2,6-Diaminoheptanedioate [extracellular space] + ATP [cytosol] + H2O [cytosol] → meso-2,6-Diaminoheptanedioate [cytosol] + ADP [cytosol] + H+ [cytosol] + phosphate [cytosol]

160. Glucuronate transport in via proton symport Diclofenac Acyl Glucuronide
   Diclofenac Acyl Glucuronide [extracellular space] + H+ [extracellular space] → Diclofenac Acyl Glucuronide [cytosol] + H+ [cytosol]

161. beta-glucuronidase reaction product export Diclofenac
   Diclofenac [cytosol] → Diclofenac [extracellular space]

162. Glucuronate transport in via proton symport Di-N-Desethylamiodarone Glucuronide Conjugate (DDEA_Glc)
   Di-N-Desethylamiodarone Glucuronide Conjugate (DDEA_Glc) [extracellular space] + H+ [extracellular space] → Di-N-Desethylamiodarone Glucuronide Conjugate (DDEA_Glc) [cytosol] + H+ [cytosol]

163. beta-glucuronidase reaction product export Di-N-Desethylamiodarone (DDEA)
   Di-N-Desethylamiodarone (DDEA) [cytosol] → Di-N-Desethylamiodarone (DDEA) [extracellular space]

164. Glucuronate transport in via proton symport Desmethylastemozole Glucuronide
   Desmethylastemozole Glucuronide [extracellular space] + H+ [extracellular space] → Desmethylastemozole Glucuronide [cytosol] + H+ [cytosol]

165. beta-glucuronidase reaction product export Desmethylastemizole
   Desmethylastemizole [cytosol] → Desmethylastemizole [extracellular space]

166. Gemcitabine (2,2-difluorodeoxycytidine) Purine nucleoside ABC transporter
   ATP [cytosol] + Gemcitabine [extracellular space] + H2O [cytosol] → ADP [cytosol] + Gemcitabine [cytosol] + H+ [cytosol] + phosphate [cytosol]
   Genes: 1154801.3.972_23.peg or 1154801.3.978_22.peg or 1154801.3.979_23.peg or 1154801.3.980_24.peg or 1154801.3.981_25.peg

167. 2,2-Difluorodeoxyuridine export
   2,2-Difluorodeoxyuridine [cytosol] → 2,2-Difluorodeoxyuridine [extracellular space]
   Genes: 1154801.3.972_23.peg or 1154801.3.978_22.peg or 1154801.3.979_23.peg or 1154801.3.980_24.peg or 1154801.3.981_25.peg

168. Glucuronate transport in via proton symport Digoxin 16-Glucuronide
   Digoxin 16-Glucuronide [extracellular space] + H+ [extracellular space] → Digoxin 16-Glucuronide [cytosol] + H+ [cytosol]

169. beta-glucuronidase reaction product export Digoxin
   Digoxin [cytosol] → Digoxin [extracellular space]

170. Glucuronate transport in via proton symport Deleobuvir Glucuronide
   Deleobuvir Glucuronide [extracellular space] + H+ [extracellular space] → Deleobuvir Glucuronide [cytosol] + H+ [cytosol]

171. beta-glucuronidase reaction product export Deleobuvir
   Deleobuvir [cytosol] → Deleobuvir [extracellular space]

172. beta-glucuronidase reaction product export 5-O-Desmethyl Donepezil
   5-O-Desmethyl Donepezil [cytosol] → 5-O-Desmethyl Donepezil [extracellular space]

173. beta-glucuronidase reaction product export 6-O-Desmethyldonepezil
   6-O-Desmethyldonepezil [cytosol] → 6-O-Desmethyldonepezil [extracellular space]

174. Glucuronate transport in via proton symport Donepezil Metabolite M11
   Donepezil Metabolite M11 [extracellular space] + H+ [extracellular space] → Donepezil Metabolite M11 [cytosol] + H+ [cytosol]

175. Glucuronate transport in via proton symport Donepezil Metabolite M12
   Donepezil Metabolite M12 [extracellular space] + H+ [extracellular space] → Donepezil Metabolite M12 [cytosol] + H+ [cytosol]

176. Glucuronate transport in via proton symport Donepezil Metabolite M13
   Donepezil Metabolite M13 [extracellular space] + H+ [extracellular space] → Donepezil Metabolite M13 [cytosol] + H+ [cytosol]

177. Glucuronate transport in via proton symport Donepezil Metabolite M14
   Donepezil Metabolite M14 [extracellular space] + H+ [extracellular space] → Donepezil Metabolite M14 [cytosol] + H+ [cytosol]

178. beta-glucuronidase reaction product export Donepezil Metabolite M9
   Donepezil Metabolite M9 [cytosol] → Donepezil Metabolite M9 [extracellular space]

179. Glucuronate transport in via proton symport Etravarine Dihydroxylated Glucuronide
   Etravarine Dihydroxylated Glucuronide [extracellular space] + H+ [extracellular space] → Etravarine Dihydroxylated Glucuronide [cytosol] + H+ [cytosol]

180. beta-glucuronidase reaction product export Etravarine Dihydroxylated (M4  M5  M6)
   Etravarine Dihydroxylated (M4, M5, M6) [cytosol] → Etravarine Dihydroxylated (M4, M5, M6) [extracellular space]

181. Glucuronate transport in via proton symport Dihydroxyvoriconazole Glucuronide
   Dihydroxyvoriconazole Glucuronide [extracellular space] + H+ [extracellular space] → Dihydroxyvoriconazole Glucuronide [cytosol] + H+ [cytosol]

182. beta-glucuronidase reaction product export Dihydroxyvoriconazole
   Dihydroxyvoriconazole [cytosol] → Dihydroxyvoriconazole [extracellular space]

183. Deoxyribose transport via ABC system
   ATP [cytosol] + 2-deoxy-D-ribose [extracellular space] + H2O [cytosol] → ADP [cytosol] + 2-deoxy-D-ribose [cytosol] + H+ [cytosol] + phosphate [cytosol]
   Genes: SAG0043_RS115160 and SAG0043_RS115155 and SAG0043_RS115165 and SAG0043_RS115150

184. Glucuronate transport in via proton symport Dextrorphan O-Glucuronide
   Dextrorphan O-Glucuronide [extracellular space] + H+ [extracellular space] → Dextrorphan O-Glucuronide [cytosol] + H+ [cytosol]

185. beta-glucuronidase reaction product export Dextrorphan
   Dextrorphan [cytosol] → Dextrorphan [extracellular space]

186. D-Lactate Transport via Proton Symport
   H+ [extracellular space] + D-lactate [extracellular space] ⇌ H+ [cytosol] + D-lactate [cytosol]

187. Glucuronate transport in via proton symport Efavirenz Glucuronide
   Efavirenz Glucuronide [extracellular space] + H+ [extracellular space] → Efavirenz Glucuronide [cytosol] + H+ [cytosol]

188. beta-glucuronidase reaction product export Efavirenz
   Efavirenz [cytosol] → Efavirenz [extracellular space]

189. Glucuronate transport in via proton symport Eltrombopag Glucuronide (M2)
   Eltrombopag Glucuronide (M2) [extracellular space] + H+ [extracellular space] → Eltrombopag Glucuronide (M2) [cytosol] + H+ [cytosol]

190. Glucuronate transport in via proton symport Eltrombopag M3 (Glucuronide Conjugate)
   Eltrombopag M3 (Glucuronide Conjugate) [extracellular space] + H+ [extracellular space] → Eltrombopag M3 (Glucuronide Conjugate) [cytosol] + H+ [cytosol]

191. Glucuronate transport in via proton symport Eltrombopag M4 (Glucuronide Conjugate)
   Eltrombopag M4 (Glucuronide Conjugate) [extracellular space] + H+ [extracellular space] → Eltrombopag M4 (Glucuronide Conjugate) [cytosol] + H+ [cytosol]

192. beta-glucuronidase reaction product export Eltrombopag
   Eltrombopag [cytosol] → Eltrombopag [extracellular space]

193. beta-glucuronidase reaction product export estradiol
   Estradiol c [cytosol] → Estradiol c [extracellular space]

194. beta-glucuronidase reaction product export estriol
   Estriol c [cytosol] → Estriol c [extracellular space]

195. beta-glucuronidase reaction product export estrone
   Estrone cytosol [cytosol] → Estrone cytosol [extracellular space]

196. ethanol reversible transport via proton symport
   Ethanol [extracellular space] + H+ [extracellular space] ⇌ Ethanol [cytosol] + H+ [cytosol]

197. Glucuronate transport in via proton symport Ezetimibe Glucuronide
   Ezetimibe Glucuronide [extracellular space] + H+ [extracellular space] → Ezetimibe Glucuronide [cytosol] + H+ [cytosol]

198. beta-glucuronidase reaction product export Ezetimibe
   Ezetimibe [cytosol] → Ezetimibe [extracellular space]

199. iron (II) transport via ABC system
   ATP [cytosol] + Fe2+ [extracellular space] + H2O [cytosol] → ADP [cytosol] + Fe2+ [cytosol] + H+ [cytosol] + phosphate [cytosol]

200. iron (III) transport via ABC system, EC 3.6.3.30
   ATP [cytosol] + Fe3+ [extracellular space] + H2O [cytosol] → ADP [cytosol] + Fe3+ [cytosol] + H+ [cytosol] + phosphate [cytosol]

201. Ferrichrome transport via ABC module
   ATP [cytosol] + Ferrichrome [extracellular space] + H2O [cytosol] → ADP [cytosol] + Ferrichrome [cytosol] + H+ [cytosol] + phosphate [cytosol]
   Genes: (unknown gene and SAG0043_RS119790 and unknown genes and (SAG0043_RS119035 or SAG0043_RS119800))

202. iron (III) dicitrate transport via ABC system
   ATP [cytosol] + 2 Citrate [extracellular space] + Fe3+ [extracellular space] + H2O [cytosol] → ADP [cytosol] + 2 Citrate [cytosol] + Fe3+ [cytosol] + H+ [cytosol] + phosphate [cytosol]
   Genes: SAG0043_RS119805

203. formate transport via diffusion
   Formate [extracellular space] ⇌ Formate [cytosol]

204. D-fructose transport via PEP:Pyr PTS
   D-Fructose [extracellular space] + Phosphoenolpyruvate [cytosol] → D-Fructose 1-phosphate [cytosol] + Pyruvate [cytosol]
   Genes: SAG0043_RS119285 and SAG0043_RS119285 and unknown gene and (SAG0043_RS114045 or SAG0043_RS119285) and SAG0043_RS116705

205. Glucuronate transport in via proton symport fluvstatin-glucuronide
   fluvstatin-glucuronide [extracellular space] + H+ [extracellular space] → fluvstatin-glucuronide [cytosol] + H+ [cytosol]

206. Glucuronate transport in via proton symport des-isopropyl-dihydro-fluvastatin-tetranor-glucuronide
   des-isopropyl-dihydro-fluvastatin-tetranor-glucuronide [extracellular space] + H+ [extracellular space] → des-isopropyl-dihydro-fluvastatin-tetranor-glucuronide [cytosol] + H+ [cytosol]

207. beta-glucuronidase reaction product export des-isopropyl-dihydro-fluvastatin-tetranor
   des-isopropyl-dihydro-fluvastatin-tetranor [cytosol] → des-isopropyl-dihydro-fluvastatin-tetranor [extracellular space]

208. beta-glucuronidase reaction product export fluvastatin
   fluvastatin [cytosol] → fluvastatin [extracellular space]

209. Galactitol transport via PEP:Pyr PTS
   galactitol [extracellular space] + Phosphoenolpyruvate [cytosol] → Galactitol 1-phosphate [cytosol] + Pyruvate [cytosol]
   Genes: (SAG0043_RS112895 or SAG0043_RS112870) and SAG0043_RS112880 and unknown gene and (SAG0043_RS114375 or SAG0043_RS112890 or SAG0043_RS112875) and SAG0043_RS116705

210. D-galactose transport via ABC system, EC 3.6.3.17
   ATP [cytosol] + D-Galactose [extracellular space] + H2O [cytosol] → ADP [cytosol] + D-Galactose [cytosol] + H+ [cytosol] + phosphate [cytosol]

211. D-glucosamine transport via PEP:Pyr PTS
   D-Glucosamine [extracellular space] + Phosphoenolpyruvate [cytosol] → D-Glucosamine 6-phosphate [cytosol] + Pyruvate [cytosol]
   Genes: unknown gene and SAG0043_RS116705

212. gbbtn[c] ABC transport
   ATP [cytosol] + gamma-butyrobetaine [extracellular space] + H2O [cytosol] → ADP [cytosol] + gamma-butyrobetaine [cytosol] + H+ [cytosol] + phosphate [cytosol]
   Genes: SAG0043_RS114335 and SAG0043_RS114340 and SAG0043_RS114335

213. Glucuronate transport in via proton symport glucuronide-conjugate of 3-methoxy-acetaminophen
   glucuronide-conjugate of 3-methoxy-acetaminophen [extracellular space] + H+ [extracellular space] → glucuronide-conjugate of 3-methoxy-acetaminophen [cytosol] + H+ [cytosol]

214. glucuronate transport in via proton symport
   D-glucuronate [extracellular space] + H+ [extracellular space] ⇌ D-glucuronate [cytosol] + H+ [cytosol]

215. D-glucose transport via ABC system, EC 3.6.3.17
   ATP [cytosol] + D-glucose [extracellular space] + H2O [cytosol] → ADP [cytosol] + D-glucose [cytosol] + H+ [cytosol] + phosphate [cytosol]
   Genes: unknown genes and SAG0043_RS112850) or SAG0043_RS114665

216. D-glucose transport via PEP:Pyr PTS
   D-glucose [extracellular space] + Phosphoenolpyruvate [cytosol] → D-Glucose 6-phosphate [cytosol] + Pyruvate [cytosol]
   Genes: unknown genes and SAG0043_RS116705 and unknown gene) or (SAG0043_RS114825 and SAG0043_RS114825)

217. L-glutamine transport via ABC system, EC 3.6.3.21
   ATP [cytosol] + L-glutamine [extracellular space] + H2O [cytosol] → ADP [cytosol] + L-glutamine [cytosol] + H+ [cytosol] + phosphate [cytosol]
   Genes: 1154801.3.2023_24.peg

218. Glucuronate transport in via proton symport Galantamine Glucuronide
   Galantamine Glucuronide [extracellular space] + H+ [extracellular space] → Galantamine Glucuronide [cytosol] + H+ [cytosol]

219. beta-glucuronidase reaction product export Galantamine
   Galantamine [cytosol] → Galantamine [extracellular space]

220. L-glutamate transport via proton symport, reversible
   L-glutamate [extracellular space] + H+ [extracellular space] ⇌ L-glutamate [cytosol] + H+ [cytosol]

221. Glycyl-L-asparagine transport via ABC system
   ATP [cytosol] + Glycyl-L-asparagine [extracellular space] + H2O [cytosol] → ADP [cytosol] + Glycyl-L-asparagine [cytosol] + H+ [cytosol] + phosphate [cytosol]
   Genes: SAG0043_RS120735 or (SAG0043_RS111290 or SAG0043_RS120745) or (SAG0043_RS120740 or SAG0043_RS111285) or (SAG0043_RS120755 or SAG0043_RS119650)

222. Glycyl-L-aspartate transport via ABC system
   ATP [cytosol] + Glycyl-L-aspartate [extracellular space] + H2O [cytosol] → ADP [cytosol] + Glycyl-L-aspartate [cytosol] + H+ [cytosol] + phosphate [cytosol]
   Genes: SAG0043_RS120735 or (SAG0043_RS120745 or SAG0043_RS111290) or (SAG0043_RS111285 or SAG0043_RS120740) or (SAG0043_RS119650 or SAG0043_RS120755)

223. Glycine betaine transport via ABC system
   ATP [cytosol] + glycine betaine [extracellular space] + H2O [cytosol] → ADP [cytosol] + glycine betaine [cytosol] + H+ [cytosol] + phosphate [cytosol]
   Genes: (SAG0043_RS114335 and SAG0043_RS114335 and SAG0043_RS114340) or SAG0043_RS115470 or SAG0043_RS0110680 or SAG0043_RS114340

224. Glycine betaine transport via proton symport, reversible
   glycine betaine [extracellular space] + H+ [extracellular space] ⇌ glycine betaine [cytosol] + H+ [cytosol]
   Genes: SAG0043_RS120300

225. glycerol-3-phosphate transport in via proton symport
   Glycerol 3-phosphate [extracellular space] + H+ [extracellular space] ⇌ Glycerol 3-phosphate [cytosol] + H+ [cytosol]
   Genes: SAG0043_RS118830 or WP_000914221.1

226. Gly-Cys ABC transporter
   ATP [cytosol] + Gly-Cys [extracellular space] + H2O [cytosol] → ADP [cytosol] + Gly-Cys [cytosol] + H+ [cytosol] + phosphate [cytosol]
   Genes: SAG0043_RS120735 or (SAG0043_RS120745 or SAG0043_RS111290) or (SAG0043_RS111285 or SAG0043_RS120740) or (SAG0043_RS119650 or SAG0043_RS120755)

227. Glycerol Transport via Channel
   Glycerol [cytosol] ⇌ Glycerol [extracellular space]
   Genes: SAG0043_RS111860 or SAG0043_RS113585 or QOR44_RS01580

228. Glycyl-L-glutamine transport via ABC system
   ATP [cytosol] + Glycyl-L-glutamine [extracellular space] + H2O [cytosol] → ADP [cytosol] + Glycyl-L-glutamine [cytosol] + H+ [cytosol] + phosphate [cytosol]
   Genes: SAG0043_RS120735 or (SAG0043_RS120745 or SAG0043_RS111290) or (SAG0043_RS111285 or SAG0043_RS120740) or (SAG0043_RS119650 or SAG0043_RS120755)

229. Glycyl-L-glutamate transport via ABC system
   ATP [cytosol] + Glycyl-L-glutamate [extracellular space] + H2O [cytosol] → ADP [cytosol] + Glycyl-L-glutamate [cytosol] + H+ [cytosol] + phosphate [cytosol]
   Genes: SAG0043_RS120735 or (SAG0043_RS120745 or SAG0043_RS111290) or (SAG0043_RS120740 or SAG0043_RS111285) or (SAG0043_RS119650 or SAG0043_RS120755)

230. Transport of Glycylleucine by the Apical Pept1 Amino Acid Transporters
   Glycylleucine [extracellular space] + H+ [extracellular space] → Glycylleucine [cytosol] + H+ [cytosol]
   Genes: SAG0043_RS120735 or (SAG0043_RS111290 or SAG0043_RS120745) or (SAG0043_RS111285 or SAG0043_RS120740) or (SAG0043_RS120755 or SAG0043_RS119650)

231. Glycyl-L-methionine transport via ABC system
   ATP [cytosol] + Glycyl-L-methionine [extracellular space] + H2O [cytosol] → ADP [cytosol] + Glycyl-L-methionine [cytosol] + H+ [cytosol] + phosphate [cytosol]
   Genes: SAG0043_RS120735 or (SAG0043_RS120745 or SAG0043_RS111290) or (SAG0043_RS120740 or SAG0043_RS111285) or (SAG0043_RS119650 or SAG0043_RS120755)

232. Glycyl-L-phenylalanine transport via ABC system
   ATP [cytosol] + Glycylphenylalanine [extracellular space] + H2O [cytosol] → ADP [cytosol] + Glycylphenylalanine [cytosol] + H+ [cytosol] + phosphate [cytosol]
   Genes: SAG0043_RS120735 or (SAG0043_RS111290 or SAG0043_RS120745) or (SAG0043_RS111285 or SAG0043_RS120740) or (SAG0043_RS120755 or SAG0043_RS119650)

233. Glycyl-L-proline transport via ABC system
   ATP [cytosol] + Glycylproline [extracellular space] + H2O [cytosol] → ADP [cytosol] + Glycylproline [cytosol] + H+ [cytosol] + phosphate [cytosol]
   Genes: SAG0043_RS120735 or (SAG0043_RS111290 or SAG0043_RS120745) or (SAG0043_RS111285 or SAG0043_RS120740) or (SAG0043_RS120755 or SAG0043_RS119650)

234. Glycyl-L-tyrosine transport via ABC system
   ATP [cytosol] + Glycyl-L-tyrosine [extracellular space] + H2O [cytosol] → ADP [cytosol] + Glycyl-L-tyrosine [cytosol] + H+ [cytosol] + phosphate [cytosol]
   Genes: SAG0043_RS120735 or (SAG0043_RS111290 or SAG0043_RS120745) or (SAG0043_RS111285 or SAG0043_RS120740) or (SAG0043_RS119650 or SAG0043_RS120755)

235. Glucuronate transport in via proton symport Gemfibrozil 1-O-Beta-Glucuronide
   Gemfibrozil 1-O-Beta-Glucuronide [extracellular space] + H+ [extracellular space] → Gemfibrozil 1-O-Beta-Glucuronide [cytosol] + H+ [cytosol]

236. Glucuronate transport in via proton symport M3 Glucuronide
   M3 Glucuronide [extracellular space] + H+ [extracellular space] → M3 Glucuronide [cytosol] + H+ [cytosol]

237. beta-glucuronidase reaction product export Gemfibrozil M3 (Benzoic Acid Metabolite)
   Gemfibrozil M3 (Benzoic Acid Metabolite) [cytosol] → Gemfibrozil M3 (Benzoic Acid Metabolite) [extracellular space]

238. Glucuronate transport in via proton symport M2 Glucuronide
   M2 Glucuronide [extracellular space] + H+ [extracellular space] → M2 Glucuronide [cytosol] + H+ [cytosol]

239. beta-glucuronidase reaction product export Gemfibrozil M2 (Benzyl Alcohol Metabolite)
   Gemfibrozil M2 (Benzyl Alcohol Metabolite) [cytosol] → Gemfibrozil M2 (Benzyl Alcohol Metabolite) [extracellular space]

240. Glucuronate transport in via proton symport M1 Glucuronide
   M1 Glucuronide [extracellular space] + H+ [extracellular space] → M1 Glucuronide [cytosol] + H+ [cytosol]

241. beta-glucuronidase reaction product export Gemfibrozil M1 (4-Ring Hydroxylated Metabolite)
   Gemfibrozil M1 (4-Ring Hydroxylated Metabolite) [cytosol] → Gemfibrozil M1 (4-Ring Hydroxylated Metabolite) [extracellular space]

242. beta-glucuronidase reaction product export Gemfibrozil
   Gemfibrozil [cytosol] → Gemfibrozil [extracellular space]

243. Glucuronate transport in via proton symport glucuronide-thiomethyl-acetaminophen conjugate
   glucuronide-thiomethyl-acetaminophen conjugate [extracellular space] + H+ [extracellular space] → glucuronide-thiomethyl-acetaminophen conjugate [cytosol] + H+ [cytosol]

244. H2O Transport via Diffusion
   H2O [extracellular space] ⇌ H2O [cytosol]

245. Heme transport via ABC system, EC 3.6.3.41
   ATP [cytosol] + H2O [cytosol] + Protoheme [extracellular space] → ADP [cytosol] + H+ [cytosol] + Protoheme [cytosol] + phosphate [cytosol]

246. Transport of L-Histidine by Y+ Transporter
   L-histidine [cytosol] ⇌ L-histidine [extracellular space]
   Genes: 1154801.3.2010_16.peg

247. Glucuronate transport in via proton symport Hesperetin 3 7-Diglucuronide
   H+ [extracellular space] + Hesperetin 3,7-Diglucuronide [extracellular space] → H+ [cytosol] + Hesperetin 3,7-Diglucuronide [cytosol]

248. Glucuronate transport in via proton symport Hesperetin 3-O-Glucuronide 7-Sulfate
   H+ [extracellular space] + Hesperetin 3-O-Glucuronide 7-Sulfate [extracellular space] → H+ [cytosol] + Hesperetin 3-O-Glucuronide 7-Sulfate [cytosol]

249. beta-glucuronidase reaction product export Hesperetin 3-O-Sulfate
   Hesperetin 3-O-Sulfate [cytosol] → Hesperetin 3-O-Sulfate [extracellular space]

250. Glucuronate transport in via proton symport Hesperetin 7-O-Glucuronide 3-Sulfate
   H+ [extracellular space] + Hesperetin 7-O-Glucuronide 3-Sulfate [extracellular space] → H+ [cytosol] + Hesperetin 7-O-Glucuronide 3-Sulfate [cytosol]

251. beta-glucuronidase reaction product export Hesperetin 7-O-Sulfate
   Hesperetin 7-O-Sulfate [cytosol] → Hesperetin 7-O-Sulfate [extracellular space]

252. beta-glucuronidase reaction product export Hesperetin
   Hesperetin [cytosol] → Hesperetin [extracellular space]

253. Glucuronate transport in via proton symport ibuprofen acyl glucuronide
   H+ [extracellular space] + ibuprofen acyl glucuronide [extracellular space] → H+ [cytosol] + ibuprofen acyl glucuronide [cytosol]

254. beta-glucuronidase reaction product export ibuprofen-S
   ibuprofen-S [cytosol] → ibuprofen-S [extracellular space]

255. L-isoleucine transport via ABC system
   ATP [cytosol] + H2O [cytosol] + L-isoleucine [extracellular space] → ADP [cytosol] + H+ [cytosol] + L-isoleucine [cytosol] + phosphate [cytosol]
   Genes: 1154801.3.1576_22.peg or 1154801.3.1577_23.peg or 1154801.3.1578_26.peg or 1154801.3.1579_25.peg or 1154801.3.1580_24.peg

256. Transport of L-Isoleucine  via Diffusion
   L-isoleucine [extracellular space] ⇌ L-isoleucine [cytosol]
   Genes: 1154801.3.1010_29.peg

257. L isoleucine transport in via proton symport
   H+ [extracellular space] + L-isoleucine [extracellular space] → H+ [cytosol] + L-isoleucine [cytosol]
   Genes: SAG0043_RS113515 or SAG0043_RS111400

258. Transport of L-Isoleucine  via Sodium Symport
   L-isoleucine [extracellular space] + Sodium [extracellular space] → L-isoleucine [cytosol] + Sodium [cytosol]
   Genes: 1154801.3.1525_27.peg

259. Glucuronate transport in via proton symport Indomethacin Glucuronide
   H+ [extracellular space] + Indomethacin Glucuronide [extracellular space] → H+ [cytosol] + Indomethacin Glucuronide [cytosol]

260. beta-glucuronidase reaction product export Indomethacin
   Indomethacin [cytosol] → Indomethacin [extracellular space]

261. Glucuronate transport in via proton symport Indanyl Glucuronide M1
   H+ [extracellular space] + Indanyl Glucuronide M1 [extracellular space] → H+ [cytosol] + Indanyl Glucuronide M1 [cytosol]

262. beta-glucuronidase reaction product export Indinavir
   Indinavir [cytosol] → Indinavir [extracellular space]

263. Glucuronate transport in via proton symport Isosorbide 5-Mononitrate 2-Beta-D-Glucuronide
   H+ [extracellular space] + Isosorbide 5-Mononitrate 2-Beta-D-Glucuronide [extracellular space] → H+ [cytosol] + Isosorbide 5-Mononitrate 2-Beta-D-Glucuronide [cytosol]

264. beta-glucuronidase reaction product export Isosorbide 5-Mononitrate
   Isosorbide 5-Mononitrate [cytosol] → Isosorbide 5-Mononitrate [extracellular space]

265. Glucuronate transport in via proton symport Ketoprofen Glucuronide
   H+ [extracellular space] + Ketoprofen Glucuronide [extracellular space] → H+ [cytosol] + Ketoprofen Glucuronide [cytosol]

266. beta-glucuronidase reaction product export Ketoprofen (2-(3-Benzoylphenyl)Propionic Acid)
   Ketoprofen (2-(3-Benzoylphenyl)Propionic Acid) [cytosol] → Ketoprofen (2-(3-Benzoylphenyl)Propionic Acid) [extracellular space]

267. L-leucine transport via ABC system
   ATP [cytosol] + H2O [cytosol] + L-leucine [extracellular space] → ADP [cytosol] + H+ [cytosol] + L-leucine [cytosol] + phosphate [cytosol]
   Genes: 1154801.3.1576_22.peg or 1154801.3.1577_23.peg or 1154801.3.1578_26.peg or 1154801.3.1579_25.peg or 1154801.3.1580_24.peg

268. L-leucine reversible transport via proton symport
   H+ [extracellular space] + L-leucine [extracellular space] ⇌ H+ [cytosol] + L-leucine [cytosol]
   Genes: SAG0043_RS113515 or SAG0043_RS111400

269. Transport of L-Leucine via Sodium Symport
   L-leucine [extracellular space] + Sodium [extracellular space] → L-leucine [cytosol] + Sodium [cytosol]
   Genes: 1154801.3.1525_27.peg

270. beta-glucuronidase reaction product export Losartan-E3174/ losartan-M6
   Losartan-E3174/ losartan-M6 [cytosol] → Losartan-E3174/ losartan-M6 [extracellular space]

271. Glucuronate transport in via proton symport Losartan-N1-glucuronide
   H+ [extracellular space] + Losartan-N1-glucuronide [extracellular space] → H+ [cytosol] + Losartan-N1-glucuronide [cytosol]

272. Glucuronate transport in via proton symport Losartan-M4 (glucuronide derivative)
   H+ [extracellular space] + Losartan-M4 (glucuronide derivative) [extracellular space] → H+ [cytosol] + Losartan-M4 (glucuronide derivative) [cytosol]

273. Glucuronate transport in via proton symport Losartan-N2-glucuronide / Losartan-M7
   H+ [extracellular space] + Losartan-N2-glucuronide / Losartan-M7 [extracellular space] → H+ [cytosol] + Losartan-N2-glucuronide / Losartan-M7 [cytosol]

274. beta-glucuronidase reaction product export Losartan
   Losartan [cytosol] → Losartan [extracellular space]

275. L-lysine reversible transport via proton symport
   H+ [extracellular space] + L-lysine [extracellular space] ⇌ H+ [cytosol] + L-lysine [cytosol]
   Genes: 1154801.3.12_25.peg

276. L-Lactate Reversible Transport via Proton Symport
   H+ [extracellular space] + L-lactate [extracellular space] ⇌ H+ [cytosol] + L-lactate [cytosol]

277. maltohexaose transport via ABC system
   ATP [cytosol] + H2O [cytosol] + Maltohexaose [extracellular space] → ADP [cytosol] + H+ [cytosol] + Maltohexaose [cytosol] + phosphate [cytosol]
   Genes: SAG0043_RS118805 or SAG0043_RS118800 or SAG0043_RS118810

278. Maltotriose transport via ABC system, EC 3.6.3
   ATP [cytosol] + H2O [cytosol] + maltotriose [extracellular space] → ADP [cytosol] + H+ [cytosol] + maltotriose [cytosol] + phosphate [cytosol]
   Genes: SAG0043_RS118805 and unknown gene and SAG0043_RS118800 and SAG0043_RS118810

279. maltose transport via ABC system, EC 3.6.3.19
   ATP [cytosol] + H2O [cytosol] + Maltose [extracellular space] → ADP [cytosol] + H+ [cytosol] + Maltose [cytosol] + phosphate [cytosol]
   Genes: (SAG0043_RS112850 and unknown genes or SAG0043_RS114665 or (SAG0043_RS118805 and SAG0043_RS118800 and SAG0043_RS118810)

280. maltose transport via PEP:Pyr PTS
   Maltose [extracellular space] + Phosphoenolpyruvate [cytosol] → Maltose 6-phosphate [cytosol] + Pyruvate [cytosol]
   Genes: SAG0043_RS114825 and SAG0043_RS114825 and SAG0043_RS116705 and unknown gene

281. mannotriose transport via ABC transporter
   ATP [cytosol] + H2O [cytosol] + mannotriose (beta-1,4) [extracellular space] → ADP [cytosol] + H+ [cytosol] + mannotriose (beta-1,4) [cytosol] + phosphate [cytosol]

282. D-mannose transport via PEP:Pyr PTS
   D-Mannose [extracellular space] + Phosphoenolpyruvate [cytosol] → D-Mannose 6-phosphate [cytosol] + Pyruvate [cytosol]
   Genes: (SAG0043_RS114785 or SAG0043_RS118250) or (SAG0043_RS118240 and SAG0043_RS118245 and SAG0043_RS116705 and SAG0043_RS118240 and unknown gene)

283. Glucuronate transport in via proton symport Midazolam-glucuronide
   H+ [extracellular space] + Midazolam-Glucuronide [extracellular space] → H+ [cytosol] + Midazolam-Glucuronide [cytosol]

284. Glucuronate transport in via proton symport Midazolam Glucuronide
   H+ [extracellular space] + Midazolam Glucuronide [extracellular space] → H+ [cytosol] + Midazolam Glucuronide [cytosol]

285. beta-glucuronidase reaction product export Midazolam
   Midazolam [cytosol] → Midazolam [extracellular space]

286. L-methionyl-L-alanine transport via ABC system
   ATP [cytosol] + H2O [cytosol] + L-methionyl-L-alanine [extracellular space] → ADP [cytosol] + H+ [cytosol] + L-methionyl-L-alanine [cytosol] + phosphate [cytosol]
   Genes: SAG0043_RS120735 or (SAG0043_RS111290 or SAG0043_RS120745) or (SAG0043_RS120740 or SAG0043_RS111285) or (SAG0043_RS120755 or SAG0043_RS119650)

287. D-methionine transport via ABC system
   ATP [cytosol] + H2O [cytosol] + D-Methionine [extracellular space] → ADP [cytosol] + H+ [cytosol] + D-Methionine [cytosol] + phosphate [cytosol]
   Genes: (SAG0043_RS116930 or SAG0043_RS113525) and unknown gene and (SAG0043_RS119615 or SAG0043_RS116925 or SAG0043_RS113540)

288. L-methionine S-oxide transport via ABC system
   ATP [cytosol] + H2O [cytosol] + L-Methionine Sulfoxide [extracellular space] → ADP [cytosol] + H+ [cytosol] + L-Methionine Sulfoxide [cytosol] + phosphate [cytosol]
   Genes: (SAG0043_RS113540 or SAG0043_RS116925 or SAG0043_RS119615) and unknown gene and (SAG0043_RS116930 or SAG0043_RS113525)

289. L-methionine R-oxide transport via ABC system
   ATP [cytosol] + H2O [cytosol] + L-methionine-R-sulfoxide [extracellular space] → ADP [cytosol] + H+ [cytosol] + L-methionine-R-sulfoxide [cytosol] + phosphate [cytosol]
   Genes: unknown gene and (SAG0043_RS113540 or SAG0043_RS119615 or SAG0043_RS116925) and (SAG0043_RS113525 or SAG0043_RS116930)

290. L-methionine transport via ABC system
   ATP [cytosol] + H2O [cytosol] + L-methionine [extracellular space] → ADP [cytosol] + H+ [cytosol] + L-methionine [cytosol] + phosphate [cytosol]
   Genes: 1154801.3.1527_26.peg or 1154801.3.1529_28.peg or 1154801.3.1849_23.peg or 1154801.3.1867_23.peg or 1154801.3.807_24.peg or 1154801.3.808_25.peg

291. Glucuronate transport in via proton symport Misonidazole Glucuronide
   H+ [extracellular space] + Misonidazole Glucuronide [extracellular space] → H+ [cytosol] + Misonidazole Glucuronide [cytosol]

292. beta-glucuronidase reaction product export Misonidazole
   Misonidazole [cytosol] → Misonidazole [extracellular space]

293. Menaquinone secretion (menaquinone 7)
   Menaquinone 7 [extracellular space] → Menaquinone 7 [cytosol]

294. mannitol transport via PEP:Pyr PTS
   D-Mannitol [extracellular space] + Phosphoenolpyruvate [cytosol] → D-Mannitol 1-phosphate [cytosol] + Pyruvate [cytosol]
   Genes: SAG0043_RS116705 and unknown genes

295. manganese transport via ABC system, EC 3.6.3.35
   ATP [cytosol] + H2O [cytosol] + Mn2+ [extracellular space] → ADP [cytosol] + H+ [cytosol] + Mn2+ [cytosol] + phosphate [cytosol]
   Genes: SAG0043_RS111495 and SAG0043_RS111490 and SAG0043_RS111500 and unknown gene

296. manganese transport in via proton symport
   H+ [extracellular space] + Mn2+ [extracellular space] → H+ [cytosol] + Mn2+ [cytosol]
   Genes: SAG0043_RS117070

297. Glucuronate transport in via proton symport Morphine 3-Glucuronide
   H+ [extracellular space] + Morphine 3-Glucuronide [extracellular space] → H+ [cytosol] + Morphine 3-Glucuronide [cytosol]

298. Glucuronate transport in via proton symport Morphine 6-Glucuronide
   H+ [extracellular space] + Morphine 6-Glucuronide [extracellular space] → H+ [cytosol] + Morphine 6-Glucuronide [cytosol]

299. beta-glucuronidase reaction product export Morphine
   Morphine [cytosol] → Morphine [extracellular space]

300. Glucuronate transport in via proton symport Metronidazole Beta-D-Glucuronide
   H+ [extracellular space] + Metronidazole Beta-D-Glucuronide [extracellular space] → H+ [cytosol] + Metronidazole Beta-D-Glucuronide [cytosol]

301. beta-glucuronidase reaction product export Metronidazole
   Metronidazole [cytosol] → Metronidazole [extracellular space]

302. Nicotinic acid transport in via ABC transporter
   ATP [cytosol] + H2O [cytosol] + Nicotinate [extracellular space] → ADP [cytosol] + H+ [cytosol] + Nicotinate [cytosol] + phosphate [cytosol]
   Genes: 1154801.3.1557.peg

303. Sodium Proton Antiporter (H:Na Is 1:1)
   H+ [extracellular space] + Sodium [cytosol] ⇌ H+ [cytosol] + Sodium [extracellular space]
   Genes: (SAG0043_RS114530 or SAG0043_RS116070) or (unknown gene and (SAG0043_RS116070 or SAG0043_RS114530))